Generic genome-scale metabolic model of Homo sapiens (WalhoutLab/eFPA): C5-branched dibasic acid metabolism
Organism: Homo sapiens
8 reactions and 3 genes.

1. HMR_8664, EC 4.2.1.56
   (3S)-citramalyl-CoA <=> H2O + itaconyl-CoA  (mitochondria)

2. HMR_8662, EC 6.2.1.5
   CoA + GTP + itaconate <=> GDP + itaconyl-CoA + Pi  (mitochondria)
   Genes: (SUCLG1 and SUCLG2) or (SUCLA2 and SUCLG1)

3. HMR_8663, EC 6.2.1.5
   ADP + itaconyl-CoA + Pi <=> ATP + CoA + itaconate  (mitochondria)
   Genes: (SUCLG1 and SUCLG2) or (SUCLA2 and SUCLG1)

4. HMR_8665, EC 4.2.1.56
   (3S)-citramalyl-CoA <=> H2O + mesaconyl-CoA  (mitochondria)

5. HMR_8667, EC 6.2.1.5
   ADP + mesaconyl-CoA + Pi <=> ATP + CoA + mesaconate  (mitochondria)
   Genes: (SUCLG1 and SUCLG2) or (SUCLA2 and SUCLG1)

6. HMR_8668, EC 6.2.1.5
   CoA + GTP + mesaconate <=> GDP + mesaconyl-CoA + Pi  (mitochondria)
   Genes: (SUCLG1 and SUCLG2) or (SUCLA2 and SUCLG1)

7. HMR_8669
   H2O + mesaconyl-CoA => acetyl-CoA + pyruvate  (mitochondria)

8. HMR_8666, EC 4.1.3.25
   (3S)-citramalyl-CoA => acetyl-CoA + pyruvate  (mitochondria)

Genes: SUCLG1, SUCLG2, SUCLA2